Nucleotide metabolism in Homo sapiens
Subsystem of model_modified (SysBioChalmers/EnzymeConstrained_humanModels), a genome-scale metabolic model of Homo sapiens. It holds 107 reactions and 139 genes.

1. HMR_3965, EC 3.6.1.23
   dUDP + H2O -> dUMP + H+ + Pi  (cytosol)
   Genes: DUT

2. HMR_3968, EC 2.7.4.9
   ADP + dUDP <-> ATP + dUMP  (cytosol)
   Genes: DTYMK

3. Nucleoside-Triphosphate Diphosphatase, EC 3.6.1.19
   ATP + H2O -> AMP + H+ + PPi  (mitochondria)
   Genes: ITPA

4. HMR_3967, EC 2.7.4.14
   CDP + GDP <-> CMP + GTP  (cytosol)
   Genes: CMPK1

5. HMR_3999, EC 3.6.1.5
   ADP + H2O -> AMP + H+ + Pi  (extracellular)
   Genes: ENTPD1
   Evidence: PMID 11278936

6. HMR_4024, EC 2.7.4.14, 2.7.4.25
   ADP + CDP <-> ATP + CMP  (cytosol)
   Genes: CMPK1
   Evidence: PMID 10462544, 11912132, 132087, 7581800, 8867780

7. HMR_4026, EC 2.7.4.14
   ADP + CDP <-> ATP + CMP  (mitochondria)
   Genes: CMPK2
   Evidence: PMID 10462544, 11912132, 132087, 7581800, 8867780

8. HMR_4054, EC 2.7.1.21
   ATP + thymidine -> ADP + dTMP + H+  (cytosol)
   Genes: TK1
   Evidence: PMID 1063125, 14519855, 3457791

9. HMR_4061, EC 3.6.1.39, 3.6.1.5
   H2O + UTP -> H+ + Pi + UDP  (extracellular)
   Genes: ENTPD1
   Evidence: PMID 15652174, 16752921, 17095758

10. HMR_4083
   adenosine + ATP -> ADP + AMP + H+  (mitochondria)
   Genes: ADK or DCK

11. HMR_4136, EC 3.6.5.1, 3.6.5.2, 3.6.5.3, 3.6.5.4, 3.6.5.5, 3.6.5.6
   GTP + H2O -> GDP + H+ + Pi  (extracellular)
   Genes: ENTPD2 or DNM2 or DNM1L or EEF1A2 or DNM1 or ENTPD1 or EFL1 or EEF1A1 or GFM2 or EEF2 or GFM1 or CANT1 or TUFM or ENTPD5 or ENTPD4 or ENTPD6
   Evidence: PMID 15652174, 16752921, 17095758

12. HMR_4180, EC 2.7.1.48
   ATP + cytidine -> ADP + CMP + H+  (cytosol)
   Genes: UCK1 or UCK2 or UCKL1
   Evidence: PMID 132087, 64250

13. HMR_4185, EC 2.7.7.4
   ATP + H+ + sulfate -> adenylyl sulfate + PPi  (cytosol)
   Genes: PAPSS1 or PAPSS2
   Evidence: PMID 10679223

14. HMR_4186, EC 2.7.1.25
   adenylyl sulfate + ATP -> ADP + H+ + PAPS  (cytosol)
   Genes: PAPSS1 or PAPSS2
   Evidence: PMID 10679223, 11931637

15. HMR_4342, EC 3.6.1.5, 3.6.1.6
   H2O + IDP -> H+ + IMP + Pi  (extracellular)
   Genes: ENTPD2 or ENTPD1 or CANT1 or ENTPD5 or ENTPD4 or ENTPD6
   Evidence: PMID 15652174, 16752921, 17095758

16. HMR_4483, EC 2.7.1.21
   ATP + thymidine -> ADP + dTMP + H+  (mitochondria)
   Genes: TK2
   Evidence: PMID 1063125, 14519855, 3457791

17. HMR_4516, EC 3.6.1.12
   dCDP + H2O -> dCMP + H+ + Pi  (cytosol)
   Genes: DCTPP1
   Evidence: PMID 6121703

18. HMR_4507, EC 3.5.4.12
   dCMP + H2O -> dUMP + NH3  (cytosol)
   Genes: DCTD
   Evidence: PMID 8448179

19. HMR_8450, EC 2.7.4.14
   dCDP + dGDP <-> dCMP + dGTP  (cytosol)
   Genes: CMPK1

20. HMR_8452, EC 2.7.4.14
   2 dCDP <-> dCMP + dCTP  (cytosol)
   Genes: CMPK1

21. HMR_8454, EC 2.7.4.14
   dADP + dCDP <-> dATP + dCMP  (cytosol)
   Genes: CMPK1

22. HMR_7160, EC 2.7.7.7
   0.3 dATP + 0.2 dCTP + 0.2 dGTP + 0.3 dTTP -> DNA + PPi  (cytosol)
   Genes: (POLE4 and POLE3) or (POLD1 and POLD3 and POLD2 and POLD4) or (POLA2 and POLA1) or (POLA2 and POLD1 and POLD3 and POLE2 and POLA1 and POLD2 and POLE4 and POLE3 and POLD4 and POLE) or REV3L or POLQ or POLB or POLI or RFC5 or TENT4A or POLK or POLM or MYBBP1A or POLG or POLL or POLH or POLG2

23. HMR_7163, EC 3.1.11.2
   DNA + H2O -> 0.3 dAMP + 0.2 dCMP + 0.2 dGMP + 0.3 dTMP  (cytosol)
   Genes: (RAD1 and RAD9A) or ENSG00000164053 or TREX2 or TREX1

24. HMR_8456, EC 2.7.4.14
   dCDP + UDP <-> dCMP + UTP  (cytosol)
   Genes: CMPK1

25. HMR_8463, EC 2.7.4.14
   CDP + dCDP <-> CTP + dCMP  (cytosol)
   Genes: CMPK1

26. HMR_7161, EC 2.7.7.6, 2.7.7.19, 2.7.7.52
   0.18 ATP + 0.3 CTP + 0.34 GTP + 0.18 UTP -> PPi + RNA  (cytosol)
   Genes: (POLR3G or POLR3GL) and (PAPOLA or PAPOLG or TENT2) and (TUT7 or TUT4 or TUT1) and (ENSG00000181222 or ENSG00000284832) and (POLR3E or ENSG00000284282) and (POLR1H or ENSG00000206502 or ENSG00000224859 or ENSG00000233795 or ENSG00000235176 or ENSG00000235443 or ENSG00000236808 or ENSG00000236949) and POLR2J and POLR3B and POLR2B and POLR1A and POLR2E and POLRMT and POLR2F and POLR3H and POLR2C and POLR2I and MTPAP and POLR1B and POLR3F and POLR1E and POLR2D and POLR2K and POLR3A and POLR3K and POLR2H and POLR2G and POLR3D and POLR1C and POLR2L and POLR3C and ENSG00000186184

27. HMR_7164, EC 3.1.11.2
   H2O + RNA -> 0.18 AMP + 0.3 CMP + 0.34 GMP + 0.18 UMP  (cytosol)
   Genes: (RAD1 and RAD9A) or ENSG00000164053 or TREX2 or TREX1

28. HMR_7863, EC 2.7.4.14
   CDP + UDP <-> CTP + UMP  (cytosol)
   Genes: CMPK1

29. HMR_8465, EC 2.7.4.14
   2 CDP <-> CMP + CTP  (cytosol)
   Genes: CMPK1

30. HMR_7865, EC 2.7.4.14
   2 UDP <-> UMP + UTP  (cytosol)
   Genes: CMPK1

31. HMR_7867, EC 2.7.4.14
   GDP + UDP <-> GTP + UMP  (cytosol)
   Genes: CMPK1

32. HMR_7869, EC 2.7.4.14
   dADP + UDP <-> dATP + UMP  (cytosol)
   Genes: CMPK1

33. HMR_8469, EC 2.7.4.14
   CDP + dADP <-> CMP + dATP  (cytosol)
   Genes: CMPK1

34. HMR_7871, EC 2.7.4.14
   dCDP + UDP <-> dCTP + UMP  (cytosol)
   Genes: CMPK1

35. HMR_8471, EC 2.7.4.14
   CDP + dCDP <-> CMP + dCTP  (cytosol)
   Genes: CMPK1

36. HMR_7873, EC 2.7.4.14
   dGDP + UDP <-> dGTP + UMP  (cytosol)
   Genes: CMPK1

37. HMR_8448, EC 2.7.4.14
   CDP + dGDP <-> CMP + dGTP  (cytosol)
   Genes: CMPK1

38. HMR_8467, EC 2.7.4.14
   CDP + UDP <-> CMP + UTP  (cytosol)
   Genes: CMPK1

39. HMR_4601, EC 2.7.1.113
   ATP + deoxyguanosine -> ADP + dGMP + H+  (mitochondria)
   Genes: DGUOK
   Evidence: PMID 15748706

40. HMR_4680, EC 2.4.2.3
   2-deoxy-D-ribose-1-phosphate + uracil <-> deoxyuridine + Pi  (cytosol)
   Genes: UPP1
   Evidence: PMID 14038100, 14156740, 6198074, 7838140

41. HMR_4641, EC 2.7.1.21
   ATP + deoxyuridine -> ADP + dUMP + H+  (cytosol)
   Genes: TK1
   Evidence: PMID 1063125, 16630572, 3457791

42. HMR_4806, EC 2.1.2.2
   10-formyl-THF + GAR -> H+ + N-formyl-GAR + THF  (cytosol)
   Genes: GART
   Evidence: PMID 11381136, 4084560, 9265631

43. HMR_7162, EC 2.7.7.8
   0.18 ADP + 0.3 CDP + 0.34 GDP + 0.18 UDP -> Pi + RNA  (cytosol)
   Genes: (POLR3G or POLR3GL) and (PAPOLA or PAPOLG or TENT2) and (TUT7 or TUT4 or TUT1) and (ENSG00000181222 or ENSG00000284832) and (POLR3E or ENSG00000284282) and (POLR1H or ENSG00000206502 or ENSG00000224859 or ENSG00000233795 or ENSG00000235176 or ENSG00000235443 or ENSG00000236808 or ENSG00000236949) and POLR2J and POLR3B and POLR2B and POLR1A and POLR2E and POLRMT and POLR2F and POLR3H and POLR2C and POLR2I and MTPAP and POLR1B and POLR3F and POLR1E and POLR2D and POLR2K and POLR3A and POLR3K and POLR2H and POLR2G and POLR3D and POLR1C and POLR2L and POLR3C and ENSG00000186184

44. HMR_7713, EC 3.1.3.5
   AMP + H2O -> adenosine + Pi  (lysosome)
   Genes: NT5C2 or NT5C3A or NT5C or NT5E or NT5C3B

45. HMR_7716, EC 3.1.3.5
   H2O + UMP -> Pi + uridine  (lysosome)
   Genes: NT5C2 or NT5C3A or NT5C or NT5E or NT5C3B

46. HMR_7721, EC 3.1.3.5
   CMP + H2O -> cytidine + Pi  (lysosome)
   Genes: NT5C2 or NT5C3A or NT5C or NT5E or NT5C3B

47. HMR_7725, EC 3.1.3.-
   dTMP + H2O -> Pi + thymidine  (lysosome)
   Genes: NT5C2 or NT5C3A or NT5C or NT5E or NT5C3B

48. HMR_7728, EC 3.1.3.5
   GMP + H2O -> guanosine + Pi  (lysosome)
   Genes: NT5C2 or NT5C3A or NT5C or NT5E or NT5C3B

49. HMR_7801, EC 2.7.4.10
   ADP + GDP <-> AMP + GTP  (mitochondria)
   Genes: AK3

50. HMR_7866, EC 2.7.4.14
   2 UDP <-> UMP + UTP  (nucleus)
   Genes: CMPK1

51. HMR_7864, EC 2.7.4.14
   CDP + UDP <-> CTP + UMP  (nucleus)
   Genes: CMPK1

52. HMR_7885, EC 2.7.4.6
   ADP + CTP <-> ATP + CDP  (nucleus)
   Genes: NME1-NME2 or NME1 or NME2

53. HMR_8449, EC 2.7.4.14
   CDP + dGDP <-> CMP + dGTP  (nucleus)
   Genes: CMPK1

54. HMR_7874, EC 2.7.4.14
   dGDP + UDP <-> dGTP + UMP  (nucleus)
   Genes: CMPK1

55. HMR_7888, EC 2.7.4.6
   ADP + dGTP <-> ATP + dGDP  (nucleus)
   Genes: NME1-NME2 or NME1 or NME2

56. HMR_8451, EC 2.7.4.14
   dCDP + dGDP <-> dCMP + dGTP  (nucleus)
   Genes: CMPK1

57. HMR_8453, EC 2.7.4.14
   2 dCDP <-> dCMP + dCTP  (nucleus)
   Genes: CMPK1

58. HMR_8455, EC 2.7.4.14
   dADP + dCDP <-> dATP + dCMP  (nucleus)
   Genes: CMPK1

59. HMR_7870, EC 2.7.4.14
   dADP + UDP <-> dATP + UMP  (nucleus)
   Genes: CMPK1

60. HMR_7892, EC 2.7.4.6
   ADP + dATP <-> ATP + dADP  (nucleus)
   Genes: NME1-NME2 or NME1 or NME2

61. HMR_8470, EC 2.7.4.14
   CDP + dADP <-> CMP + dATP  (nucleus)
   Genes: CMPK1

62. HMR_7868, EC 2.7.4.14
   GDP + UDP <-> GTP + UMP  (nucleus)
   Genes: CMPK1

63. HMR_7872, EC 2.7.4.14
   dCDP + UDP <-> dCTP + UMP  (nucleus)
   Genes: CMPK1

64. HMR_7891, EC 2.7.4.6
   ADP + dCTP <-> ATP + dCDP  (nucleus)
   Genes: NME1-NME2 or NME1 or NME2

65. HMR_8457, EC 2.7.4.14
   dCDP + UDP <-> dCMP + UTP  (nucleus)
   Genes: CMPK1

66. HMR_8459, EC 2.7.4.14
   ADP + dCDP <-> ATP + dCMP  (nucleus)
   Genes: CMPK1

67. HMR_8460, EC 2.7.4.14
   CDP + dCDP <-> CTP + dCMP  (nucleus)
   Genes: CMPK1

68. HMR_8466, EC 2.7.4.14
   2 CDP <-> CMP + CTP  (nucleus)
   Genes: CMPK1

69. HMR_8462, EC 2.7.4.14
   dCDP + GDP <-> dCMP + GTP  (nucleus)
   Genes: CMPK1

70. HMR_8478, EC 2.7.1.74
   ADP + dCMP + H+ <-> ATP + deoxycytidine  (nucleus)
   Genes: DCK

71. HMR_8479, EC 2.7.1.74
   dCMP + H+ + UDP <-> deoxycytidine + UTP  (nucleus)
   Genes: DCK

72. HMR_7884, EC 2.7.4.6
   ADP + UTP <-> ATP + UDP  (nucleus)
   Genes: NME1-NME2 or NME1 or NME2

73. HMR_8468, EC 2.7.4.14
   CDP + UDP <-> CMP + UTP  (nucleus)
   Genes: CMPK1

74. HMR_8472, EC 2.7.4.14
   CDP + dCDP <-> CMP + dCTP  (nucleus)
   Genes: CMPK1

75. HMR_7876, EC 2.7.4.14
   ADP + UDP <-> ATP + UMP  (nucleus)
   Genes: CMPK1

76. HMR_8458, EC 2.7.4.14
   ADP + CDP <-> ATP + CMP  (nucleus)
   Genes: CMPK1

77. HMR_8464, EC 2.7.4.14
   CDP + GDP <-> CMP + GTP  (nucleus)
   Genes: CMPK1

78. HMR_7875, EC 2.7.4.14
   ADP + UDP <-> ATP + UMP  (mitochondria)
   Genes: CMPK2

79. HMR_7717
   H2O + UMP -> Pi + uridine  (mitochondria)
   Genes: NT5C2 or NT5C3A or NT5C or NT5E or NT5C3B

80. HMR_7878, EC 2.7.4.6
   ADP + dITP <-> ATP + dIDP  (cytosol)
   Genes: NME1-NME2 or NME3 or NME4 or NME7 or NME6 or NME1 or NME2

81. HMR_7879, EC 3.6.1.19
   dITP + H2O -> dIMP + H+ + PPi  (cytosol)
   Genes: ITPA

82. HMR_7880, EC 3.1.3.-
   dIMP + H2O -> deoxyinosine + Pi  (cytosol)
   Genes: NT5C

83. HMR_7881, EC 2.7.4.6
   ADP + dITP <-> ATP + dIDP  (nucleus)
   Genes: NME1-NME2 or NME1 or NME2

84. HMR_7882, EC 2.7.4.6
   ADP + GTP <-> ATP + GDP  (nucleus)
   Genes: NME1-NME2 or NME1 or NME2

85. HMR_7883, EC 2.7.4.6
   ADP + UTP <-> ATP + UDP  (mitochondria)
   Genes: NME1-NME2 or NME3 or NME4 or NME7 or AK9 or NME6 or NME1 or NME2

86. HMR_7886, EC 2.7.4.6
   ADP + dTTP <-> ATP + dTDP  (mitochondria)
   Genes: NME1-NME2 or NME3 or NME4 or NME7 or AK9 or NME6 or NME1 or NME2

87. HMR_7887, EC 2.7.4.6
   ADP + dTTP <-> ATP + dTDP  (nucleus)
   Genes: NME1-NME2 or NME1 or NME2

88. HMR_7889, EC 2.7.4.6
   ADP + dUTP <-> ATP + dUDP  (nucleus)
   Genes: NME1-NME2 or NME1 or NME2

89. HMR_7890, EC 2.7.4.6
   ADP + dCTP <-> ATP + dCDP  (mitochondria)
   Genes: NME1-NME2 or NME3 or NME4 or NME7 or AK9 or NME6 or NME1 or NME2

90. HMR_7893, EC 2.7.4.6
   ADP + ITP <-> ATP + IDP  (nucleus)
   Genes: NME1-NME2 or NME1 or NME2

91. HMR_8083, EC 3.1.4.35
   cGMP + H2O -> GMP + H+  (nucleus)
   Genes: PDE8A or PDE4C or ENSG00000112541 or PDE4D or IL18BP or PDE5A or PDE3B or PDE6D or PDE9A or PDE7A

92. HMR_8085, EC 3.1.4.17
   cGMP + H2O -> GMP + H+  (Golgi apparatus)
   Genes: PDE8A or PDE4C or ENSG00000112541 or PDE4D or IL18BP or PDE5A or PDE3B or PDE6D or PDE9A or PDE7A

93. HMR_8087, EC 3.1.4.17
   cAMP + H2O -> AMP + H+  (Golgi apparatus)
   Genes: PDE8A or PDE4C or ENSG00000112541 or PDE4D or IL18BP or PDE5A or PDE3B or PDE6D or PDE9A or PDE7A

94. HMR_8443, EC 3.6.1.13
   ADP-glucose + H2O -> AMP + glucose-1-phosphate + 2 H+  (cytosol)
   Genes: NUDT5 or ADPRM or NUDT9

95. HMR_8444, EC 3.6.1.13
   ADP-mannose + H2O -> AMP + 2 H+ + mannose-1-phosphate  (cytosol)
   Genes: NUDT5 or ADPRM or NUDT9

96. HMR_8474, EC 3.6.1.5, 3.6.1.6, 3.6.1.42
   ATP + 2 H2O -> AMP + 2 H+ + 2 Pi  (extracellular)
   Genes: ENTPD2 or ENTPD1 or CANT1 or ENTPD5 or ENTPD4 or ENTPD6

97. HMR_8477
   ADP + dCMP + H+ <-> ATP + deoxycytidine  (mitochondria)
   Genes: DCK

98. HMR_8482, EC 1.8.1.9
   H+ + NADPH + oxidized thioredoxin -> NADP+ + thioredoxin  (mitochondria)
   Genes: TXNRD2 or TXNRD3 or TXNRD1

99. HMR_8483, EC 3.6.1.23
   dUTP + H2O -> dUMP + H+ + PPi  (nucleus)
   Genes: DUT

100. HMR_8485, EC 3.6.1.6
   H2O + UDP -> H+ + Pi + UMP  (Golgi apparatus)
   Genes: CANT1 or ENTPD4 or ENTPD6

101. HMR_8486, EC 2.4.2.1
   adenosine + Pi <-> adenine + ribose-1-phosphate  (cytosol)
   Genes: PNP

102. HMR_8487, EC 3.1.3.5
   H2O + UMP -> Pi + uridine  (extracellular)
   Genes: NT5C3A or NT5E

103. HMR_8488, EC 3.6.1.19
   H2O + XTP -> H+ + PPi + xanthosine-5-phosphate  (cytosol)
   Genes: ITPA

104. HMR_8489, EC 3.6.1.19
   H2O + ITP -> H+ + IMP + PPi  (cytosol)
   Genes: ITPA

105. HMR_4640, EC 2.7.4.4, 2.7.4.9
   ATP + dUMP -> ADP + dUDP  (mitochondria)
   Genes: DTYMK
   Evidence: PMID 13363863

106. HMR_6625, EC 2.7.1.21
   ATP + deoxyuridine -> ADP + dUMP + H+  (mitochondria)
   Genes: TK2

107. HMR_6626, EC 3.1.3.-
   dUMP + H2O -> deoxyuridine + Pi  (mitochondria)
   Genes: NT5C

Genes: DUT, ITPA, CMPK1, DTYMK, ENTPD1, CMPK2, TK1, ADK, DCK, ENTPD2, DNM2, DNM1L, EEF1A2, DNM1, EFL1, EEF1A1, GFM2, EEF2, GFM1, CANT1, TUFM, ENTPD5, ENTPD4, ENTPD6, UCK1, UCK2, UCKL1, PAPSS1, PAPSS2, TK2, DCTD, DCTPP1, DGUOK, UPP1, GART, NT5C, POLE4, POLE3, POLD1, POLD3, POLD2, POLD4, POLA2, POLA1, POLE2, POLE, REV3L, POLQ, POLB, POLI, RFC5, TENT4A, POLK, POLM, MYBBP1A, POLG, POLL, POLH, POLG2, POLR3G, POLR3GL, PAPOLA, PAPOLG, TENT2, TUT7, TUT4, TUT1, ENSG00000181222, ENSG00000284832, POLR3E, ENSG00000284282, POLR1H, ENSG00000206502, ENSG00000224859, ENSG00000233795, ENSG00000235176, ENSG00000235443, ENSG00000236808, ENSG00000236949, POLR2J, POLR3B, POLR2B, POLR1A, POLR2E, POLRMT, POLR2F, POLR3H, POLR2C, POLR2I, MTPAP, POLR1B, POLR3F, POLR1E, POLR2D, POLR2K, POLR3A, POLR3K, POLR2H, POLR2G, POLR3D, POLR1C, POLR2L, POLR3C, ENSG00000186184, RAD1, RAD9A, ENSG00000164053, TREX2, TREX1, NT5C2, NT5C3A, NT5E, NT5C3B, AK3, NME1-NME2, NME3, NME4, NME7, NME6, NME1, NME2, AK9, PDE8A, PDE4C, ENSG00000112541, PDE4D, IL18BP, PDE5A, PDE3B, PDE6D, PDE9A, PDE7A, NUDT5, ADPRM, NUDT9, TXNRD2, TXNRD3, TXNRD1, PNP